Sesquiterpenoid and triterpenoid biosynthesis in Roseiflexus castenholzii (strain DSM 13941 / HLO8)
Subsystem of Path2Models BMID000000141370, a genome-scale metabolic model of Roseiflexus castenholzii (strain DSM 13941 / HLO8). It holds 3 reactions and 1 gene.
The model assigns no subsystems; reactions are grouped by the KEGG pathway of their KEGG reaction, so a group may be only a fragment of its pathway. Arrows are two-way because the pipeline did not curate directions.

- 2 Farnesyl diphosphate ⇌ diphosphate(3-) + presqualene diphosphate in the intracellular. farnesyl-diphosphate:farnesyl-diphosphate farnesyltransferase (EC 2.5.1.-, 2.5.1.103, 2.5.1.21, 2.5.1.96), encoded by MetaCyc_GH89_1774_MONOMER.
- H(+) + presqualene diphosphate + NADPH ⇌ diphosphate(3-) + squalene + NADP(+) in the intracellular. presqualene-diphosphate diphosphate-lyase (reducing, squalene-forming) (EC 1.3.1.-, 1.3.1.96, 2.5.1.21), encoded by MetaCyc_GH89_1774_MONOMER.
- H(+) + (2E,6E)-farnesal + NADPH ⇌ (2E,6E)-farnesol + NADP(+) in the intracellular. 2-trans,6-trans-farnesol:NADP+ 1-oxidoreductase (EC 1.1.1.216), no gene assigned.